SRR9222439.asm1 (Gibbons-Lab/2021_microbiome_course_data): Lipid Metabolism
Organism: an organism or community that the file does not name
4 reactions and 1 gene.
The model file names no subsystems; reactions are grouped by the subsystem or pathway that their identifiers have in BiGG, VMH, KEGG or MetaCyc, so a group may be only a fragment of its pathway.

1. 3-Methyl-2-oxopentanoate:lipoamide oxidoreductase(decarboxylating and acceptor-2-methylpropanoylating) (3M2OPLOXRD), EC 1.2.4.4
   (S)-3-Methyl-2-oxopentanoate + H+ + Lipoamide → S-(2-Methylbutanoyl)-dihydrolipoamide + CO2  (cytosol)

2. S-2-methylbutanoyl-CoA enzyme N6-dihydrolipoyllysine (BKDC1)
   S-(2-Methylbutanoyl)-dihydrolipoamide + CoA ⇌ 2-Methylbutanoyl-CoA + Dihydrolipoamide  (cytosol)

3. Transport by Glut-5 Transporter into Extracellular Space (GLCRt1)
   D-Glucarate [extracellular space] ⇌ D-Glucarate [cytosol]

4. NAD diphosphatase, peroxisomal (NADDPp_1)
   H2O + NAD+ ⇌ AMP + NMN + 2 H+  (cytosol)
   Genes: k141_56_147